Path2Models BMID000000142351: Galactose metabolism
Organism: Chlamydia psittaci 02DC15
4 reactions and 1 gene.
The model assigns no subsystems; reactions are grouped by the KEGG pathway of their KEGG reaction, so a group may be only a fragment of its pathway. Arrows are two-way because the pipeline did not curate directions.

- H(+) + D-tagatose 1,6-bisphosphate + ADP <=> ATP + D-tagatofuranose 6-phosphate(2-) in the intracellular. ATP:D-tagatose-6-phosphate 1-phosphotransferase (EC 2.7.1.11, 2.7.1.144, 2.7.1.145, 2.7.1.56), encoded by CPS0B_0654.
- 2 H(+) + D-tagatose 1,6-bisphosphate + CDP <=> CTP(3-) + D-tagatofuranose 6-phosphate(2-) in the intracellular. CTP:D-Tagatose 6-phosphate 1-phosphotransferase (EC 2.7.1.11), encoded by CPS0B_0654.
- 2 H(+) + D-tagatose 1,6-bisphosphate + UDP <=> UTP (3-) + D-tagatofuranose 6-phosphate(2-) in the intracellular. UTP:D-Tagatose 6-phosphate 1-phosphotransferase (EC 2.7.1.11), encoded by CPS0B_0654.
- 2 H(+) + D-tagatose 1,6-bisphosphate + IDP <=> ITP(3-) + D-tagatofuranose 6-phosphate(2-) in the intracellular. ITP:D-Tagatose 6-phosphate 1-phosphotransferase (EC 2.7.1.11), encoded by CPS0B_0654.